A KEGG organism pathway
Organism: Candidatus Campbellbacteria bacterium GW2011_OD1_34_28 (Prokaryotes > Bacteria > Bacteria incertae sedis > Bacteria candidate phyla)
Projected from a reference pathway through KEGG orthologs, so not all of it need apply to this organism.
Only part of this genome's gene assignments is listed here.

Reaction sequence 1 (genes listed for only part of it):
Step 1: D-Fructose 6-phosphate + D-Glyceraldehyde 3-phosphate <=> D-Erythrose 4-phosphate + D-Xylulose 5-phosphate (R01067, EC 2.2.1.1). Catalysed by transketolase: UR58_C0001G0368.
Step 2: D-Erythrose 4-phosphate + D-Fructose 6-phosphate <=> Sedoheptulose 7-phosphate + D-Glyceraldehyde 3-phosphate. Reaction R08575.
Step 3: Sedoheptulose 7-phosphate + D-Glyceraldehyde 3-phosphate <=> D-Ribose 5-phosphate + D-Xylulose 5-phosphate (R01641, EC 2.2.1.1). Catalysed by transketolase: UR58_C0001G0368.
Step 4: D-Xylulose 5-phosphate <=> D-Ribulose 5-phosphate. D-Ribulose 5-phosphate <=> D-Xylulose 5-phosphate (R01529, EC 5.1.3.1). Catalysed by ribulose-phosphate 3-epimerase: UR58_C0001G0367.
Step 5: D-Ribulose 5-phosphate <=> D-Ribose 5-phosphate. Reaction R01056.

Further reactions:
* D-Glyceraldehyde 3-phosphate <=> 3-Phospho-D-glyceroyl phosphate. D-Glyceraldehyde 3-phosphate + Orthophosphate + NAD+ <=> 3-Phospho-D-glyceroyl phosphate + NADH + H+ (R01061, EC 1.2.1.12). Catalysed by glyceraldehyde 3-phosphate dehydrogenase (phosphorylating): gapB (UR58_C0001G0363).
* 2-Phospho-D-glycerate <=> Phosphoenolpyruvate. 2-Phospho-D-glycerate <=> Phosphoenolpyruvate + H2O (R00658, EC 4.2.1.11). Catalysed by enolase 1/2/3: UR58_C0001G0055.

This pathway is Biosynthesis of amino acids - Candidatus Campbellbacteria bacterium GW2011_OD1_34_28.
KEGG pathway cgw01230
Class: Pathway map
